Nucleotide Salvage Pathway in Bacteroides sp.
Subsystem of Bacteroides sp. 3_2_5 (cgj-tang/MAMBO_MCMC_run), a genome-scale metabolic model of Bacteroides sp.. It holds 62 reactions and 31 genes.
The model file names no subsystems; reactions are grouped by the subsystem or pathway that their identifiers have in BiGG, VMH, KEGG or MetaCyc, so a group may be only a fragment of its pathway.

- AMP + ATP ⇌ 2 ADP in the cytosol. adenylate kinase (EC 2.7.4.3), encoded by 457392.3.peg.1439.
- AMP + GTP ⇌ ADP + GDP in the cytosol. adentylate kinase (GTP) (EC 2.7.4.3), encoded by 457392.3.peg.1439.
- ADPribose + H2O → AMP + 2 H+ + alpha-D-Ribose 5-phosphate in the cytosol. ADPribose diphosphatase (EC 3.6.1.13), encoded by 0000000.0.peg.3513.
- AMP + H2O → Adenine + alpha-D-Ribose 5-phosphate in the cytosol. AMP nucleosidase (EC 3.2.2.4), encoded by 0000000.0.peg.2549.
- Adenine + 5-Phospho-alpha-D-ribose 1-diphosphate → AMP + Diphosphate in the cytosol. adenine phosphoribosyltransferase (EC 2.4.2.7), encoded by 0000000.0.peg.1019.
- Adenosine + phosphate ⇌ Adenine + alpha-D-Ribose 1-phosphate in the cytosol. purine-nucleoside phosphorylase (Adenosine) (EC 3.4.2.1), encoded by 0000000.0.peg.1380 or 0000000.0.peg.2735.
- 2-deoxyadenosine + phosphate ⇌ 2-Deoxy-D-ribose 1-phosphate + Adenine in the cytosol. purine-nucleoside phosphorylase (Deoxyadenosine) (EC 3.4.2.1), encoded by 0000000.0.peg.1380 or 0000000.0.peg.2735.
- Deoxyuridine + phosphate ⇌ 2-Deoxy-D-ribose 1-phosphate + uracil in the cytosol. deoxyuridine phosphorylase (EC 2.4.2.1, 2.4.2.2, 2.4.2.3), encoded by 0000000.0.peg.1380 or 0000000.0.peg.2735.
- Deoxyguanosine + phosphate ⇌ 2-Deoxy-D-ribose 1-phosphate + Guanine in the cytosol. purine-nucleoside phosphorylase (Deoxyguanosine) (EC 3.4.2.1), encoded by 0000000.0.peg.1380 or 0000000.0.peg.2735.
- Deoxyinosine + phosphate ⇌ 2-Deoxy-D-ribose 1-phosphate + Hypoxanthine in the cytosol. purine-nucleoside phosphorylase (Deoxyinosine) (EC 3.4.2.1), encoded by 0000000.0.peg.1380 or 0000000.0.peg.2735.
- Hypoxanthine + 5-Phospho-alpha-D-ribose 1-diphosphate → IMP + Diphosphate in the cytosol. hypoxanthine phosphoribosyltransferase (Hypoxanthine) (EC 2.4.2.8), encoded by 0000000.0.peg.1440.
- H2O + IMP → Inosine + phosphate in the cytosol. 5'-nucleotidase (IMP) (EC 3.1.3.5), encoded by 0000000.0.peg.1676 or 0000000.0.peg.3669 or (0000000.0.peg.606 and 0000000.0.peg.607).
- Inosine + phosphate ⇌ Hypoxanthine + alpha-D-Ribose 1-phosphate in the cytosol. purine-nucleoside phosphorylase (Inosine) (EC 3.4.2.1), encoded by 0000000.0.peg.1380 or 0000000.0.peg.2735.
- Guanosine + phosphate ⇌ Guanine + alpha-D-Ribose 1-phosphate in the cytosol. purine-nucleoside phosphorylase (Guanosine) (EC 3.4.2.1), encoded by 0000000.0.peg.1380 or 0000000.0.peg.2735.
- Guanine + 5-Phospho-alpha-D-ribose 1-diphosphate → GMP + Diphosphate in the cytosol. guanine phosphoribosyltransferase (EC 2.4.2.8), encoded by 0000000.0.peg.1440.
- ATP + GMP ⇌ ADP + GDP in the cytosol. guanylate kinase (GMP:ATP) (EC 2.7.4.8), encoded by 0000000.0.peg.2988.
- GMP + H2O → Guanosine + phosphate in the cytosol. 5'-nucleotidase (GMP) (EC 3.1.3.5), encoded by 0000000.0.peg.1676 or 0000000.0.peg.3669 or (0000000.0.peg.606 and 0000000.0.peg.607).
- phosphate + xanthosine ⇌ alpha-D-Ribose 1-phosphate + Xanthine in the cytosol. purine-nucleoside phosphorylase (Xanthosine) (EC 3.4.2.1), encoded by 0000000.0.peg.1380 or 0000000.0.peg.2735.
- 5-Phospho-alpha-D-ribose 1-diphosphate + Xanthine → Diphosphate + Xanthosine 5'-phosphate in the cytosol. xanthine phosphoribosyltransferase (EC 2.4.2.22, 2.4.2.8), encoded by 0000000.0.peg.1440 or 0000000.0.peg.20.
- H2O + Xanthosine 5'-phosphate → phosphate + xanthosine in the cytosol. 5'-nucleotidase (XMP) (EC 3.1.3.5), encoded by 0000000.0.peg.1676 or 0000000.0.peg.3669 or (0000000.0.peg.606 and 0000000.0.peg.607).
- 5-Phospho-alpha-D-ribose 1-diphosphate + uracil → Diphosphate + UMP in the cytosol. uracil phosphoribosyltransferase (EC 2.4.2.9), encoded by 0000000.0.peg.3357.
- H2O + UMP → phosphate + Uridine in the cytosol. 5'-nucleotidase (UMP) (EC 3.1.3.5), encoded by 0000000.0.peg.1676 or 0000000.0.peg.3669 or (0000000.0.peg.606 and 0000000.0.peg.607).
- ATP + Uridine → ADP + H+ + UMP in the cytosol. uridine kinase (ATP:Uridine) (EC 2.7.1.48), encoded by 0000000.0.peg.1911 or 0000000.0.peg.3453.
- ATP + UMP ⇌ ADP + UDP in the cytosol. UMP kinase (EC 2.7.4.14, 2.7.4.22, 2.7.4.4), encoded by 457392.3.peg.496.
- GTP + Uridine → GDP + H+ + UMP in the cytosol. uridine kinase (GTP:Uridine) (EC 2.7.1.48), encoded by 0000000.0.peg.1911 or 0000000.0.peg.3453.
- ATP + CMP ⇌ ADP + CDP in the cytosol. cytidylate kinase (CMP) (EC 2.7.4.14, 2.7.4.25), encoded by 0000000.0.peg.3025 or 0000000.0.peg.3084.
- ATP + CDP ⇌ ADP + CTP in the cytosol. nucleoside-diphosphate kinase (ATP:CDP) (EC 3.6.1.6), encoded by 0000000.0.peg.3278.
- CTP + Reduced thioredoxin → dCTP + H2O + Oxidized thioredoxin in the cytosol. ribonucleoside-triphosphate reductase (CTP) (EC 1.17.4.2), encoded by 0000000.0.peg.2972.
- ATP + dCDP ⇌ ADP + dCTP in the cytosol. nucleoside-diphosphate kinase (ATP:dCDP) (EC 2.7.4.6), encoded by 0000000.0.peg.3278.
- CDP + Reduced thioredoxin → dCDP + H2O + Oxidized thioredoxin in the cytosol. ribonucleoside-diphosphate reductase (CDP) (EC 1.7.14.1), encoded by 0000000.0.peg.3919 and 0000000.0.peg.3920.
- ATP + dCMP ⇌ ADP + dCDP in the cytosol. cytidylate kinase (dCMP) (EC 2.7.4.14), encoded by 0000000.0.peg.3025 or 0000000.0.peg.3084.
- ATP + dGMP ⇌ ADP + dGDP in the cytosol. deoxyguanylate kinase (dGMP:ATP) (EC 1.14.99.25), encoded by 0000000.0.peg.2988.
- ATP + dGDP ⇌ ADP + dGTP in the cytosol. Nucleoside-diphosphate kinase (ATP:dGDP) (EC 2.7.4.6), encoded by 0000000.0.peg.3278.
- dGTP + H2O → Deoxyguanosine + triphosphate(5-) in the cytosol. Nucleoside triphosphate tripolyhydrolase (EC 3.1.5.1), encoded by 0000000.0.peg.854.
- ATP + GDP ⇌ ADP + GTP in the cytosol. nucleoside-diphosphate kinase (ATP:GDP) (EC 3.4.13.3), encoded by 0000000.0.peg.3278.
- ATP + UDP ⇌ ADP + UTP in the cytosol. nucleoside-diphosphate kinase (ATP:UDP) (EC 3.6.1.6), encoded by 457392.3.peg.3278.
- Reduced thioredoxin + UTP → dUTP + H2O + Oxidized thioredoxin in the cytosol. ribonucleoside-triphosphate reductase (UTP) (EC 1.17.4.2), encoded by 0000000.0.peg.2972.
- dUTP + H2O → dUMP + H+ + Diphosphate in the cytosol. dUTP diphosphatase (EC 3.6.1.-, 3.6.1.23, 3.6.1.9), encoded by 0000000.0.peg.853.
- dUMP + H2O → Deoxyuridine + phosphate in the cytosol. 5'-nucleotidase (dUMP) (EC 3.1.3.5), encoded by 0000000.0.peg.1676 or 0000000.0.peg.3669 or 0000000.0.peg.416 or (0000000.0.peg.606 and 0000000.0.peg.607).
- ATP + Deoxyuridine → ADP + dUMP + H+ in the cytosol. deoxyuridine kinase (ATP:Deoxyuridine) (EC 2.7.1.21), encoded by 0000000.0.peg.537.
- dUMP + 5,10-Methylenetetrahydrofolate → 7,8-Dihydrofolate + dTMP in the cytosol. thymidylate synthase (EC 2.1.1.45), encoded by 0000000.0.peg.3013.
- ATP + dTMP → ADP + dTDP in the cytosol. dTMP kinase (EC 1.4.3.3), no gene assigned.
- ATP + dTDP ⇌ ADP + dTTP in the cytosol. nucleoside-diphosphate kinase (ATP:dTDP) (EC 3.6.1.6), encoded by 0000000.0.peg.3278.
- dTMP + H2O → phosphate + Thymidine in the cytosol. 5'-nucleotidase (dTMP) (EC 3.1.3.5), encoded by 0000000.0.peg.1676 or 0000000.0.peg.3669 or (0000000.0.peg.606 and 0000000.0.peg.607).
- ATP + Thymidine → ADP + dTMP + H+ in the cytosol. thymidine kinase (ATP:thymidine) (EC 2.7.1.145, 2.7.1.21), encoded by 0000000.0.peg.537.
- ATP + dUDP ⇌ ADP + dUTP in the cytosol. Nucleoside-diphosphate kinase (ATP:dUDP) (EC 2.7.4.6), encoded by 0000000.0.peg.3278.
- ATP + H+ + Nicotinate D-ribonucleotide → Deamino-NAD+ + Diphosphate in the cytosol. nicotinate-nucleotide adenylyltransferase (EC 2.7.7.18), encoded by 0000000.0.peg.2989.
- dCMP + H2O → Deoxycytidine + phosphate in the cytosol. 5'-nucleotidase (dCMP) (EC 3.1.3.5), encoded by 0000000.0.peg.1676 or 0000000.0.peg.3669 or (0000000.0.peg.606 and 0000000.0.peg.607).
- Deoxycytidine + H2O + H+ → Deoxyuridine + Ammonium in the cytosol. deoxycytidine deaminase (EC 3.5.4.14), encoded by 0000000.0.peg.198.
- CMP + H2O → Cytidine + phosphate in the cytosol. 5'-nucleotidase (CMP) (EC 3.1.3.5), encoded by 0000000.0.peg.1676 or 0000000.0.peg.3669 or (0000000.0.peg.606 and 0000000.0.peg.607).
- Cytidine + H2O + H+ → Ammonium + Uridine in the cytosol. cytidine deaminase (EC 3.5.4.5), encoded by 0000000.0.peg.198.
- ATP + Cytidine → ADP + CMP + H+ in the cytosol. ATPcytidine 5-phosphotransferase (EC 2.7.1.213, 2.7.1.48), encoded by 0000000.0.peg.1911 or 0000000.0.peg.3453.
- Cytidine + GTP → CMP + GDP + H+ in the cytosol. cytidine kinase (GTP) (EC 2.7.1.48), encoded by 0000000.0.peg.1911 or 0000000.0.peg.3453.
- dAMP(2-) + H2O → 2-deoxyadenosine + phosphate in the cytosol. 5'-nucleotidase (dAMP) (EC 3.1.3.5), encoded by 0000000.0.peg.1676 or 0000000.0.peg.3669 or (0000000.0.peg.606 and 0000000.0.peg.607).
- AMP + H2O → Adenosine + phosphate in the cytosol. 5'-nucleotidase (AMP) (EC 3.1.3.5), encoded by 0000000.0.peg.1676 or 0000000.0.peg.3669 or (0000000.0.peg.606 and 0000000.0.peg.607).
- dGMP + H2O → Deoxyguanosine + phosphate in the cytosol. 5'-nucleotidase (dGMP) (EC 3.1.3.5), encoded by 0000000.0.peg.1676 or 0000000.0.peg.3669 or (0000000.0.peg.606 and 0000000.0.peg.607).
- ADP + Reduced thioredoxin → dADP + H2O + Oxidized thioredoxin in the cytosol. ribonucleoside-diphosphate reductase (ADP) (EC 1.7.14.1), encoded by 0000000.0.peg.3919 and 0000000.0.peg.3920.
- ATP + dADP ⇌ ADP + dATP in the cytosol. Nucleoside-diphosphate kinase (ATP:dADP) (EC 2.7.4.6), encoded by 0000000.0.peg.3278.
- GDP + Reduced thioredoxin → dGDP + H2O + Oxidized thioredoxin in the cytosol. ribonucleoside-diphosphate reductase (GDP) (EC 1.7.14.1), encoded by 0000000.0.peg.3919 and 0000000.0.peg.3920.
- Reduced thioredoxin + UDP → dUDP + H2O + Oxidized thioredoxin in the cytosol. ribonucleoside-diphosphate reductase (UDP) (EC 1.7.14.1), encoded by 0000000.0.peg.3919 and 0000000.0.peg.3920.
- ATP + Reduced thioredoxin → dATP + H2O + Oxidized thioredoxin in the cytosol. ribonucleoside-triphosphate reductase (ATP) (EC 1.17.4.2), encoded by 0000000.0.peg.2972.
- GTP + Reduced thioredoxin → dGTP + H2O + Oxidized thioredoxin in the cytosol. ribonucleoside-triphosphate reductase (GTP) (EC 1.17.4.2), encoded by 0000000.0.peg.2972.

Genes: 457392.3.peg.1439, 0000000.0.peg.3513, 0000000.0.peg.1019, 0000000.0.peg.2549, 0000000.0.peg.198, 0000000.0.peg.1911, 0000000.0.peg.3453, 0000000.0.peg.3025, 0000000.0.peg.3084, 0000000.0.peg.2988, 0000000.0.peg.537, 0000000.0.peg.1380, 0000000.0.peg.2735, 0000000.0.peg.853, 0000000.0.peg.1440, 0000000.0.peg.3278, 457392.3.peg.3278, 0000000.0.peg.2989, 0000000.0.peg.1676, 0000000.0.peg.3669, 0000000.0.peg.416, 0000000.0.peg.606, 0000000.0.peg.607, 0000000.0.peg.854, 0000000.0.peg.3919, 0000000.0.peg.3920, 0000000.0.peg.2972, 0000000.0.peg.3013, 457392.3.peg.496, 0000000.0.peg.3357, 0000000.0.peg.20